Fatty acid biosynthesis - Stenotrophomonas sp. 169
KEGG pathway steq00061
Organism: Stenotrophomonas sp. 169 (Prokaryotes > Bacteria > other Gammaproteobacteria > Stenotrophomonas)
Derived from the reference map by orthology, which does not show that the pathway is active here.
Only part of this genome's gene assignments is listed here.
Class: Metabolism > Lipid metabolism

[Fatty acid biosynthesis, elongation (module M00083, complete in this genome)]
1) Acetyl-[acyl-carrier protein] + Malonyl-[acyl-carrier protein] => Acetoacetyl-[acp]. Acetyl-[acyl-carrier protein] + Malonyl-[acyl-carrier protein] <=> Acetoacetyl-[acp] + CO2 + Acyl-carrier protein (R04355, EC 2.3.1.179, 2.3.1.41). Catalysed by 3-oxoacyl-[acyl-carrier-protein] synthase I: fabB (ICJ04_02290), ICJ04_17330; 3-oxoacyl-[acyl-carrier-protein] synthase II: fabF (ICJ04_08130), fabF (ICJ04_14075), ICJ04_17315.
2) Acetoacetyl-[acp] <=> (3R)-3-Hydroxybutanoyl-[acyl-carrier protein]. (3R)-3-Hydroxybutanoyl-[acyl-carrier protein] + NADP+ <=> Acetoacetyl-[acp] + NADPH + H+ (R04533, EC 1.1.1.100). Catalysed by 3-oxoacyl-[acyl-carrier protein] reductase: ICJ04_10255, ICJ04_13265, fabG (ICJ04_14085), ICJ04_16975, fabG (ICJ04_17320).
3) (3R)-3-Hydroxybutanoyl-[acyl-carrier protein] <=> But-2-enoyl-[acyl-carrier protein]. (3R)-3-Hydroxybutanoyl-[acyl-carrier protein] <=> But-2-enoyl-[acyl-carrier protein] + H2O (R04428, EC 4.2.1.59). Catalysed by 3-hydroxyacyl-[acyl-carrier protein] dehydratase / trans-2-decenoyl-[acyl-carrier protein] isomerase: fabA (ICJ04_02295); 3-hydroxyacyl-[acyl-carrier-protein] dehydratase: fabZ (ICJ04_12635).
4) But-2-enoyl-[acyl-carrier protein] <=> Butyryl-[acp]. Butyryl-[acp] + NAD+ <=> But-2-enoyl-[acyl-carrier protein] + NADH + H+ (R04429, EC 1.3.1.9). Catalysed by enoyl-[acyl-carrier protein] reductase / trans-2-enoyl-CoA reductase (NAD+): ICJ04_11010.
5) Butyryl-[acp] + Malonyl-[acyl-carrier protein] => 3-Oxohexanoyl-[acp]. Butyryl-[acp] + Malonyl-[acyl-carrier protein] <=> 3-Oxohexanoyl-[acp] + CO2 + Acyl-carrier protein (R04952, EC 2.3.1.179, 2.3.1.41). Catalysed by 3-oxoacyl-[acyl-carrier-protein] synthase I: fabB, ICJ04_17330; 3-oxoacyl-[acyl-carrier-protein] synthase II: fabF, ICJ04_17315.
6) 3-Oxohexanoyl-[acp] <=> (3R)-3-Hydroxyhexanoyl-[acyl-carrier protein]. (3R)-3-Hydroxyhexanoyl-[acyl-carrier protein] + NADP+ <=> 3-Oxohexanoyl-[acp] + NADPH + H+ (R04953, EC 1.1.1.100). Catalysed by 3-oxoacyl-[acyl-carrier protein] reductase: ICJ04_10255, ICJ04_13265, fabG, ICJ04_16975.
7) (3R)-3-Hydroxyhexanoyl-[acyl-carrier protein] <=> trans-Hex-2-enoyl-[acp]. (3R)-3-Hydroxyhexanoyl-[acyl-carrier protein] <=> trans-Hex-2-enoyl-[acp] + H2O (R04954, EC 4.2.1.59). Catalysed by 3-hydroxyacyl-[acyl-carrier protein] dehydratase / trans-2-decenoyl-[acyl-carrier protein] isomerase: fabA; 3-hydroxyacyl-[acyl-carrier-protein] dehydratase: fabZ.
8) trans-Hex-2-enoyl-[acp] <=> Hexanoyl-[acp]. Hexanoyl-[acp] + NAD+ <=> trans-Hex-2-enoyl-[acp] + NADH + H+ (R04955, EC 1.3.1.9). Catalysed by enoyl-[acyl-carrier protein] reductase / trans-2-enoyl-CoA reductase (NAD+): ICJ04_11010.
9) Hexanoyl-[acp] + Malonyl-[acyl-carrier protein] => 3-Oxooctanoyl-[acp]. Hexanoyl-[acp] + Malonyl-[acyl-carrier protein] <=> 3-Oxooctanoyl-[acp] + CO2 + Acyl-carrier protein (R04957, EC 2.3.1.179, 2.3.1.41). Catalysed by 3-oxoacyl-[acyl-carrier-protein] synthase I: fabB, ICJ04_17330; 3-oxoacyl-[acyl-carrier-protein] synthase II: fabF, ICJ04_17315.
10) 3-Oxooctanoyl-[acp] <=> (3R)-3-Hydroxyoctanoyl-[acyl-carrier protein]. (3R)-3-Hydroxyoctanoyl-[acyl-carrier protein] + NADP+ <=> 3-Oxooctanoyl-[acp] + NADPH + H+ (R04536, EC 1.1.1.100). Catalysed by 3-oxoacyl-[acyl-carrier protein] reductase: ICJ04_10255, ICJ04_13265, fabG, ICJ04_16975.
11) (3R)-3-Hydroxyoctanoyl-[acyl-carrier protein] <=> trans-Oct-2-enoyl-[acp]. (3R)-3-Hydroxyoctanoyl-[acyl-carrier protein] <=> trans-Oct-2-enoyl-[acp] + H2O (R04537, EC 4.2.1.59). Catalysed by 3-hydroxyacyl-[acyl-carrier protein] dehydratase / trans-2-decenoyl-[acyl-carrier protein] isomerase: fabA; 3-hydroxyacyl-[acyl-carrier-protein] dehydratase: fabZ.
12) trans-Oct-2-enoyl-[acp] <=> Octanoyl-[acp]. Octanoyl-[acp] + NAD+ <=> trans-Oct-2-enoyl-[acp] + NADH + H+ (R04958, EC 1.3.1.9). Catalysed by enoyl-[acyl-carrier protein] reductase / trans-2-enoyl-CoA reductase (NAD+): ICJ04_11010.
13) Octanoyl-[acp] + Malonyl-[acyl-carrier protein] => 3-Oxodecanoyl-[acp]. Octanoyl-[acp] + Malonyl-[acyl-carrier protein] <=> 3-Oxodecanoyl-[acp] + CO2 + Acyl-carrier protein (R04960, EC 2.3.1.179, 2.3.1.41). Catalysed by 3-oxoacyl-[acyl-carrier-protein] synthase I: fabB, ICJ04_17330; 3-oxoacyl-[acyl-carrier-protein] synthase II: fabF, ICJ04_17315.
14) 3-Oxodecanoyl-[acp] <=> (3R)-3-Hydroxydecanoyl-[acyl-carrier protein]. (3R)-3-Hydroxydecanoyl-[acyl-carrier protein] + NADP+ <=> 3-Oxodecanoyl-[acp] + NADPH (R04534, EC 1.1.1.100). Catalysed by 3-oxoacyl-[acyl-carrier protein] reductase: ICJ04_10255, ICJ04_13265, fabG, ICJ04_16975.
15) (3R)-3-Hydroxydecanoyl-[acyl-carrier protein] <=> trans-Dec-2-enoyl-[acp]. (3R)-3-Hydroxydecanoyl-[acyl-carrier protein] <=> trans-Dec-2-enoyl-[acp] + H2O (R04535, EC 4.2.1.59). Catalysed by 3-hydroxyacyl-[acyl-carrier protein] dehydratase / trans-2-decenoyl-[acyl-carrier protein] isomerase: fabA; 3-hydroxyacyl-[acyl-carrier-protein] dehydratase: fabZ.
16) trans-Dec-2-enoyl-[acp] <=> Decanoyl-[acp]. Decanoyl-[acp] + NAD+ <=> trans-Dec-2-enoyl-[acp] + NADH + H+ (R04961, EC 1.3.1.9). Catalysed by enoyl-[acyl-carrier protein] reductase / trans-2-enoyl-CoA reductase (NAD+): ICJ04_11010.
17) Decanoyl-[acp] + Malonyl-[acyl-carrier protein] => 3-Oxododecanoyl-[acp]. Decanoyl-[acp] + Malonyl-[acyl-carrier protein] <=> 3-Oxododecanoyl-[acp] + CO2 + Acyl-carrier protein (R04963, EC 2.3.1.179, 2.3.1.41). Catalysed by 3-oxoacyl-[acyl-carrier-protein] synthase I: fabB, ICJ04_17330; 3-oxoacyl-[acyl-carrier-protein] synthase II: fabF, ICJ04_17315.
18) 3-Oxododecanoyl-[acp] <=> (3R)-3-Hydroxydodecanoyl-[acyl-carrier protein]. (3R)-3-Hydroxydodecanoyl-[acyl-carrier protein] + NADP+ <=> 3-Oxododecanoyl-[acp] + NADPH + H+ (R04964, EC 1.1.1.100). Catalysed by 3-oxoacyl-[acyl-carrier protein] reductase: ICJ04_10255, ICJ04_13265, fabG, ICJ04_16975.
19) (3R)-3-Hydroxydodecanoyl-[acyl-carrier protein] <=> trans-Dodec-2-enoyl-[acp]. (3R)-3-Hydroxydodecanoyl-[acyl-carrier protein] <=> trans-Dodec-2-enoyl-[acp] + H2O (R04965, EC 4.2.1.59). Catalysed by 3-hydroxyacyl-[acyl-carrier protein] dehydratase / trans-2-decenoyl-[acyl-carrier protein] isomerase: fabA; 3-hydroxyacyl-[acyl-carrier-protein] dehydratase: fabZ.
20) trans-Dodec-2-enoyl-[acp] <=> Dodecanoyl-[acyl-carrier protein]. Dodecanoyl-[acyl-carrier protein] + NAD+ <=> trans-Dodec-2-enoyl-[acp] + NADH + H+ (R04724, EC 1.3.1.9). Catalysed by enoyl-[acyl-carrier protein] reductase / trans-2-enoyl-CoA reductase (NAD+): ICJ04_11010.
21) Dodecanoyl-[acyl-carrier protein] + Malonyl-[acyl-carrier protein] => 3-Oxotetradecanoyl-[acp]. Dodecanoyl-[acyl-carrier protein] + Malonyl-[acyl-carrier protein] <=> 3-Oxotetradecanoyl-[acp] + CO2 + Acyl-carrier protein (R04726, EC 2.3.1.179, 2.3.1.41). Catalysed by 3-oxoacyl-[acyl-carrier-protein] synthase I: fabB, ICJ04_17330; 3-oxoacyl-[acyl-carrier-protein] synthase II: fabF, ICJ04_17315.
22) 3-Oxotetradecanoyl-[acp] <=> (3R)-3-Hydroxytetradecanoyl-[acyl-carrier protein]. (3R)-3-Hydroxytetradecanoyl-[acyl-carrier protein] + NADP+ <=> 3-Oxotetradecanoyl-[acp] + NADPH + H+ (R04566, EC 1.1.1.100). Catalysed by 3-oxoacyl-[acyl-carrier protein] reductase: ICJ04_10255, ICJ04_13265, fabG, ICJ04_16975.
23) (3R)-3-Hydroxytetradecanoyl-[acyl-carrier protein] <=> trans-Tetradec-2-enoyl-[acp]. (3R)-3-Hydroxytetradecanoyl-[acyl-carrier protein] <=> trans-Tetradec-2-enoyl-[acp] + H2O (R04568, EC 4.2.1.59). Catalysed by 3-hydroxyacyl-[acyl-carrier protein] dehydratase / trans-2-decenoyl-[acyl-carrier protein] isomerase: fabA; 3-hydroxyacyl-[acyl-carrier-protein] dehydratase: fabZ.
24) trans-Tetradec-2-enoyl-[acp] <=> Tetradecanoyl-[acp]. Tetradecanoyl-[acp] + NAD+ <=> trans-Tetradec-2-enoyl-[acp] + NADH + H+ (R04966, EC 1.3.1.9). Catalysed by enoyl-[acyl-carrier protein] reductase / trans-2-enoyl-CoA reductase (NAD+): ICJ04_11010.
25) Tetradecanoyl-[acp] + Malonyl-[acyl-carrier protein] => 3-Oxohexadecanoyl-[acp]. Tetradecanoyl-[acp] + Malonyl-[acyl-carrier protein] <=> 3-Oxohexadecanoyl-[acp] + CO2 + Acyl-carrier protein (R04968, EC 2.3.1.179, 2.3.1.41). Catalysed by 3-oxoacyl-[acyl-carrier-protein] synthase I: fabB, ICJ04_17330; 3-oxoacyl-[acyl-carrier-protein] synthase II: fabF, ICJ04_17315.
26) 3-Oxohexadecanoyl-[acp] <=> (3R)-3-Hydroxypalmitoyl-[acyl-carrier protein]. (3R)-3-Hydroxypalmitoyl-[acyl-carrier protein] + NADP+ <=> 3-Oxohexadecanoyl-[acp] + NADPH + H+ (R04543, EC 1.1.1.100). Catalysed by 3-oxoacyl-[acyl-carrier protein] reductase: ICJ04_10255, ICJ04_13265, fabG, ICJ04_16975.
27) (3R)-3-Hydroxypalmitoyl-[acyl-carrier protein] <=> trans-Hexadec-2-enoyl-[acp]. (3R)-3-Hydroxypalmitoyl-[acyl-carrier protein] <=> trans-Hexadec-2-enoyl-[acp] + H2O (R04544, EC 4.2.1.59). Catalysed by 3-hydroxyacyl-[acyl-carrier protein] dehydratase / trans-2-decenoyl-[acyl-carrier protein] isomerase: fabA; 3-hydroxyacyl-[acyl-carrier-protein] dehydratase: fabZ.
28) trans-Hexadec-2-enoyl-[acp] <=> Hexadecanoyl-[acp]. Hexadecanoyl-[acp] + NAD+ <=> trans-Hexadec-2-enoyl-[acp] + NADH + H+ (R04969, EC 1.3.1.9). Catalysed by enoyl-[acyl-carrier protein] reductase / trans-2-enoyl-CoA reductase (NAD+): ICJ04_11010.

[Fatty acid biosynthesis, initiation (module M00082, complete in this genome)]
1) Acetyl-CoA <=> Malonyl-CoA. ATP + Acetyl-CoA + HCO3- <=> ADP + Orthophosphate + Malonyl-CoA (R00742, EC 6.4.1.2). Catalysed by acetyl-CoA carboxylase, biotin carboxylase subunit: accC (ICJ04_16245); acetyl-CoA carboxylase carboxyl transferase subunit alpha: ICJ04_12660; acetyl-CoA carboxylase carboxyl transferase subunit beta: ICJ04_06675; acetyl-CoA carboxylase biotin carboxyl carrier protein: ICJ04_16240.
2) Malonyl-CoA => Malonyl-[acyl-carrier protein]. Malonyl-CoA + Acyl-carrier protein <=> CoA + Malonyl-[acyl-carrier protein] (R01626, EC 2.3.1.39). Catalysed by [acyl-carrier-protein] S-malonyltransferase: mdcH (ICJ04_08785), fabD (ICJ04_14090).
3) From the substrate of step 1: Acetyl-CoA => Acetyl-[acyl-carrier protein]. Reaction R01624.
4) Acetyl-[acyl-carrier protein] + Malonyl-[acyl-carrier protein] => Acetoacetyl-[acp]. Reaction R04355 (fabB, ICJ04_17330, fabF, ICJ04_17315), as in step 1 of module M00083.
- Alternative to steps 3-4: Acetyl-CoA + Malonyl-[acyl-carrier protein] => Acetoacetyl-[acp]. Acetyl-CoA + Malonyl-[acyl-carrier protein] <=> Acetoacetyl-[acp] + CoA + CO2 (R10707, EC 2.3.1.180). Catalysed by 3-oxoacyl-[acyl-carrier-protein] synthase III: ICJ04_14100.

[Further reactions]
- Hexadecanoic acid => Palmitoyl-CoA. ATP + Hexadecanoic acid + CoA <=> AMP + Palmitoyl-CoA + Diphosphate (R01280, EC 6.2.1.3). Catalysed by long-chain-fatty-acid---CoA ligase: ICJ04_10170.
- Acyl-[acyl-carrier protein] + Malonyl-[acyl-carrier protein] => 3-Oxoacyl-[acyl-carrier protein]. Acyl-[acyl-carrier protein] + Malonyl-[acyl-carrier protein] <=> 3-Oxoacyl-[acyl-carrier protein] + CO2 + Acyl-carrier protein (R02768, EC 2.3.1.179, 2.3.1.41). Catalysed by 3-oxoacyl-[acyl-carrier-protein] synthase I: fabB, ICJ04_17330; 3-oxoacyl-[acyl-carrier-protein] synthase II: fabF, ICJ04_17315.
- 3-Oxoacyl-[acyl-carrier protein] <=> (3R)-3-Hydroxyacyl-[acyl-carrier protein]. (3R)-3-Hydroxyacyl-[acyl-carrier protein] + NADP+ <=> 3-Oxoacyl-[acyl-carrier protein] + NADPH + H+ (R02767, EC 1.1.1.100). Catalysed by 3-oxoacyl-[acyl-carrier protein] reductase: ICJ04_10255, ICJ04_13265, fabG, ICJ04_16975.
- (3R)-3-Hydroxyacyl-[acyl-carrier protein] <=> trans-2,3-Dehydroacyl-[acyl-carrier protein]. (3R)-3-Hydroxyacyl-[acyl-carrier protein] <=> trans-2,3-Dehydroacyl-[acyl-carrier protein] + H2O (R10208, EC 4.2.1.59). Catalysed by 3-hydroxyacyl-[acyl-carrier protein] dehydratase / trans-2-decenoyl-[acyl-carrier protein] isomerase: fabA; 3-hydroxyacyl-[acyl-carrier-protein] dehydratase: fabZ.
- trans-2,3-Dehydroacyl-[acyl-carrier protein] <=> Acyl-[acyl-carrier protein]. Acyl-[acyl-carrier protein] + NAD+ <=> trans-2,3-Dehydroacyl-[acyl-carrier protein] + NADH + H+ (R01403, EC 1.3.1.9). Catalysed by enoyl-[acyl-carrier protein] reductase / trans-2-enoyl-CoA reductase (NAD+): ICJ04_11010.
- Hexadecanoyl-[acp] + Malonyl-[acyl-carrier protein] => 3-Oxostearoyl-[acp]. Hexadecanoyl-[acp] + Malonyl-[acyl-carrier protein] <=> 3-Oxostearoyl-[acp] + Acyl-carrier protein + CO2 (R07762, EC 2.3.1.179, 2.3.1.41). Catalysed by 3-oxoacyl-[acyl-carrier-protein] synthase I: fabB, ICJ04_17330; 3-oxoacyl-[acyl-carrier-protein] synthase II: fabF, ICJ04_17315.
- 3-Oxostearoyl-[acp] <=> (3R)-3-Hydroxyoctadecanoyl-[acyl-carrier protein]. 3-Oxostearoyl-[acp] + NADPH + H+ <=> (3R)-3-Hydroxyoctadecanoyl-[acyl-carrier protein] + NADP+ (R07763, EC 1.1.1.100). Catalysed by 3-oxoacyl-[acyl-carrier protein] reductase: ICJ04_10255, ICJ04_13265, fabG, ICJ04_16975.
- (3R)-3-Hydroxyoctadecanoyl-[acyl-carrier protein] <=> (2E)-Octadecenoyl-[acp]. (3R)-3-Hydroxyoctadecanoyl-[acyl-carrier protein] <=> (2E)-Octadecenoyl-[acp] + H2O (R07764, EC 2.3.1.-, 4.2.1.-). Catalysed by 3-hydroxyacyl-[acyl-carrier-protein] dehydratase: fabZ.
- trans-Dec-2-enoyl-[acp] <=> cis-Dec-3-enoyl-[acp] (R07639, EC 5.3.3.14). Catalysed by 3-hydroxyacyl-[acyl-carrier protein] dehydratase / trans-2-decenoyl-[acyl-carrier protein] isomerase: fabA.
- Long-chain fatty acid => Long-chain acyl-CoA. ATP + Long-chain fatty acid + CoA <=> AMP + Diphosphate + Long-chain acyl-CoA (R00390, EC 6.2.1.3). Catalysed by long-chain-fatty-acid---CoA ligase: ICJ04_10170.

[Modules complete in this genome]
- beta-Oxidation, acyl-CoA synthesis (M00086)
- Fatty acid biosynthesis, initiation (M00082)
- Fatty acid biosynthesis, elongation (M00083)
